One subsystem of RECON1 (escher/escher.github.io), a genome-scale metabolic model of Homo sapiens: 28 reactions and 25 genes.
The model file names no subsystems; reactions are grouped by the subsystem or pathway that their identifiers have in BiGG, VMH, KEGG or MetaCyc, so a group may be only a fragment of its pathway.

- Dimethylallyl diphosphate + Isopentenyl diphosphate => Diphosphate + Geranyl diphosphate in the cytosol. dimethylallyltranstransferase (EC 2.5.1.1), encoded by GGPS1.
- Isopentenyl diphosphate + Geranyl diphosphate => Diphosphate + Farnesyl diphosphate in the cytosol. geranyltranstransferase (EC 2.5.1.10), encoded by GGPS1.
- Dephospho-CoA + ATP => Coenzyme A + h(c) + ADP in the cytosol. dephospho-CoA kinase (EC 2.7.1.24), encoded by COASY.
- L-Aspartate + h(c) => CO2 + beta-Alanine in the cytosol. aspartate 1-decarboxylase (EC 4.1.1.11, 4.1.1.15), encoded by GAD1 or GAD1.
- O2 + Coproporphyrinogen III + 2 h(c) => 2 H2O + Protoporphyrinogen IX + 2 CO2 in the cytosol. coproporphyrinogen oxidase (O2 required) (EC 1.3.3.3), encoded by CPOX.
- 7,8-Dihydrofolate + Nicotinamide adenine dinucleotide phosphate - reduced + h(c) <=> Nicotinamide adenine dinucleotide phosphate + 5,6,7,8-Tetrahydrofolate in the cytosol. dihydrofolate reductase (EC 1.5.1.3), encoded by DHFR.
- FMN + ATP + h(c) => Diphosphate + Flavin adenine dinucleotide oxidized in the cytosol. FMN adenylyltransferase (EC 2.7.7.2), encoded by FLAD1 or FLAD1.
- Quinolinate + 2 h(c) + 5-Phospho-alpha-D-ribose 1-diphosphate => Nicotinate D-ribonucleotide + Diphosphate + CO2 in the cytosol. nicotinate-nucleotide diphosphorylase (carboxylating) (EC 2.4.2.19), encoded by QPRT.
- N-((R)-4-Phosphopantothenoyl)-L-cysteine + h(c) => Pantetheine 4'-phosphate + CO2 in the cytosol. phosphopantothenoylcysteine decarboxylase (EC 4.1.1.36), encoded by PPCDC.
- 4 h(c) + Uroporphyrinogen III => 4 CO2 + Coproporphyrinogen III in the cytosol. uroporphyrinogen decarboxylase (uroporphyrinogen III) (EC 4.1.1.37), encoded by UROD.
- L-Cysteine + ATP + L-Glutamate => Phosphate + h(c) + ADP + gamma-L-Glutamyl-L-cysteine in the cytosol. gamma-glutamylcysteine synthetase (EC 6.3.2.2), encoded by GCLC and GCLM.
- ATP + gamma-L-Glutamyl-L-cysteine + Glycine => Phosphate + h(c) + ADP + Reduced glutathione in the cytosol. glutathione synthetase (EC 6.3.2.3), encoded by GSS.
- H2O + GTP => h(c) + Formate + 2-Amino-4-hydroxy-6-(erythro-1,2,3-trihydroxypropyl)dihydropteridine triphosphate in the cytosol. GTP cyclohydrolase I (EC 3.5.4.16), encoded by GCH1.
- ATP + Nicotinamide adenine dinucleotide => ADP + Nicotinamide adenine dinucleotide phosphate + h(c) in the cytosol. NAD kinase (EC 2.7.1.23), encoded by NADK.
- H2O + Nicotinamide adenine dinucleotide => h(c) + ADPribose + Nicotinamide in the cytosol. NAD nucleosidase (EC 3.2.2.5, 3.2.2.6, 3.5.1.-), no gene assigned.
- (R)-Pantothenate + ATP => D-4'-Phosphopantothenate + h(c) + ADP in the cytosol. pantothenate kinase (EC 2.7.1.33), encoded by PANK2 or PANK2 or PANK2 or PANK2 or PANK4 or PANK3 or PANK1 or PANK1 or PANK1.
- 2 5-Amino-4-oxopentanoate => Porphobilinogen + 2 H2O + h(c) in the cytosol. porphobilinogen synthase (EC 4.2.1.24), encoded by ALAD or ALAD.
- 4 Porphobilinogen + H2O => Hydroxymethylbilane + 4 Ammonium in the cytosol. hydroxymethylbilane synthase (EC 2.5.1.61, 4.3.1.8), encoded by HMBS.
- Hydroxymethylbilane => H2O + Uroporphyrinogen III in the cytosol. uroporphyrinogen-III synthase (EC 4.2.1.75), encoded by UROS.
- ATP + Riboflavin => FMN + h(c) + ADP in the cytosol. riboflavin kinase (EC 2.7.1.26), encoded by RFK.
- N-Ribosylnicotinamide + ATP => NMN + h(c) + ADP in the cytosol. ribosylnicotinamide kinase (EC 2.7.1.22), encoded by NMRK1.
- Thiamine diphosphate + H2O => Phosphate + h(c) + Thiamin monophosphate in the cytosol. thiamin pyrophosphatase (EC 3.6.1, 3.6.1.-, 3.6.1.15), no gene assigned.
- Pyridoxamine 5'-phosphate + H2O => Pyridoxamine + Phosphate in the cytosol. hypothetical enyme (EC 3.1.3.74), encoded by PDXP.
- Pyridoxamine + ATP => Pyridoxamine 5'-phosphate + h(c) + ADP in the cytosol. pyridoxamine kinase (EC 2.7.1.35), encoded by PDXK.
- H2O + Pyridoxine 5'-phosphate => Pyridoxine + Phosphate in the cytosol. Pyridoxine 5-phosphate phosphatase (EC 3.1.3.74), encoded by PDXP.
- Pyridoxine + ATP => ADP + Pyridoxine 5'-phosphate + h(c) in the cytosol. pyridoxine kinase (EC 2.7.1.35), encoded by PDXK.
- ATP + Pyridoxal => ADP + Pyridoxal 5'-phosphate + h(c) in the cytosol. pyridoxal kinase (EC 2.7.1.35), encoded by PDXK.
- H2O + Pyridoxal 5'-phosphate => Phosphate + Pyridoxal in the cytosol. Pyridoxal 5-phosphate phosphatase (EC 3.1.3.74), encoded by PDXP.

Genes: GAD1, CPOX, DHFR, GGPS1, COASY, FLAD1, GCLC, GCLM, GSS, GCH1, HMBS, PDXP, NADK, QPRT, PANK2, PANK4, PANK3, PANK1, ALAD, PPCDC, PDXK, RFK, NMRK1, UROS, UROD

Subsystem: Cofactor and Prosthetic Group Biosynthesis